AGORA2 Escherichia coli O26 H11 str CVM10026: Vitamin B12 metabolism
Organism: Escherichia coli O26 H11 str CVM10026
20 reactions and 11 genes.

- adenosyl-cobyric acid + 1-Aminopropan-2-ol + ATP → Adenosyl cobinamide + ADP + proton + hydrogenphosphate in the cytosol. adenosylcobinamide-phosphate synthase (EC 6.3.1.10), encoded by 1165951.3.707.peg.
- Adenosyl cobinamide + ATP → Adenosyl cobinamide phosphate + ADP + proton in the cytosol. Adenosyl cobinamide kinase (EC 2.7.1.156), encoded by BC59_RS17470.
- Adenosyl cobinamide phosphate + GTP + proton → Adenosine-GDP-cobinamide + Diphosphate in the cytosol. Adenosyl cobinamide phosphate guanyltransferase (EC 2.7.1.156), encoded by 1165951.3.3263_35.peg.
- Adenosine-GDP-cobinamide + N1-(alpha-D-ribosyl)-5,6-dimethylbenzimidazole → Adenosylcobalamin + GMP + proton in the cytosol. Adenosylcobalamin 5-phosphate synthase (EC 3.1.3.73), encoded by 1165951.3.3264_37.peg.
- ATP + Cob(I)alamin + proton ⇌ Adenosylcobalamin + triphosphate(5-) in the cytosol. cob(I)alamin adenosyltransferase (EC 2.5.1.17), no gene assigned.
- ATP + Cobinamide + proton ⇌ Adenosyl cobinamide + triphosphate(5-) in the cytosol. Cobinamide adenyltransferase (EC 2.5.1.17), encoded by BC59_RS17260.
- Adenosyl cobinamide + GTP → Adenosyl cobinamide phosphate + GDP + proton in the cytosol. Adenosyl cobinamide kinase (GTP) (EC 2.7.1.156), encoded by BC59_RS17470.
- adenosyl-cobyric acid + D-1-Aminopropan-2-ol O-phosphate + ATP → Adenosyl cobinamide phosphate + ADP + proton + hydrogenphosphate in the cytosol. adenosylcobinamide-phosphate synthase (EC 6.3.1.10), encoded by 1165951.3.707.peg.
- S-Adenosyl-L-methionine + cobalt-precorrin 4 → S-Adenosyl-L-homocysteine + cobalt-precorrin 5 + proton in the cytosol. precorrin-4 C11-methyltransferase (EC 2.1.1.133), no gene assigned.
- S-Adenosyl-L-methionine + Precorrin 1 ⇌ S-Adenosyl-L-homocysteine + dihydrosirohydrochlorin in the cytosol. S adenosyl L methionine precorrin 1 C methyltransferase, encoded by BC59_RS09005.
- S-Adenosyl-L-methionine + Uroporphyrinogen III ⇌ S-Adenosyl-L-homocysteine + proton + Precorrin 1 in the cytosol. S adenosyl L methionine uroporphyrinogen III C methyltransferase, encoded by BC59_RS09005.
- dihydrosirohydrochlorin + Nicotinamide adenine dinucleotide → proton + Nicotinamide adenine dinucleotide - reduced + sirohydrochlorin in the cytosol. sirohydrochlorin dehydrogenase (NAD) (EC 1.3.1.76, 2.1.1.107), encoded by 1165951.3.1700_1.peg or 1165951.3.1700_1.peg.
- Fe2+ + sirohydrochlorin → 3 proton + Siroheme in the cytosol. sirohydrochlorin ferrochelatase (EC 2.1.1.107, 1.3.1.76, 4.99.1.4), encoded by BC59_RS09005.
- S-Adenosyl-L-methionine + cobalt-precorrin 5 + Water → Acetaldehyde + S-Adenosyl-L-homocysteine + cobalt-precorrin 6 + proton in the cytosol. precorrin-5 C1-methyltransferase (EC 2.1.1.-), no gene assigned.
- 2 S-Adenosyl-L-methionine + Coproporphyrinogen III → 2 Carbon dioxide + 2 5-Deoxyadenosine + 2 L-methionine + Protoporphyrinogen IX in the cytosol. Oxygen Independent coproporphyrinogen-III oxidase (EC 1.3.99.22), encoded by BC59_RS20105.
- 3 Fumarate + Protoporphyrinogen IX → Protoporphyrin + 3 Succinate in the cytosol. protoporphyrinogen oxidase (anaerobic) (EC 1.3.3.4), encoded by BC59_RS02345.
- 2 Cob(II)yrinate a,c diamide + Nicotinamide adenine dinucleotide - reduced → 2 Cob(I)yrinate a,c diamide + proton + Nicotinamide adenine dinucleotide in the cytosol. cob(II)yrinic acid a,c-diamide reductase (EC 1.16.8.1), no gene assigned.
- ATP + Cob(I)yrinate a,c diamide + proton → Adenosyl cobyrinate diamide + triphosphate(5-) in the cytosol. cob(I)yrinic acid a,c-diamide adenosyltransferase (EC 2.5.1.17), encoded by 1165951.3.3228_31.peg.
- ATP + L-threonine → ADP + proton + L-Threonine O-3-phosphate in the cytosol. L threonine kinase (EC 2.7.1.177), no gene assigned.
- N1-(5-Phospho-alpha-D-ribosyl)-5,6-dimethylbenzimidazole + Water → hydrogenphosphate + N1-(alpha-D-ribosyl)-5,6-dimethylbenzimidazole in the cytosol. alpha-ribazole 5-phosphate phosphatase (EC 3.1.3.-), encoded by BC59_RS05320.